De Novo Triacylglycerol Biosynthesis TG(22:0/22:0/i-13:0) (SMP0109885, PW110928)

Organism: Bos taurus
Category: Metabolic
Propagated by homology from PW037192

Reactions and transport:
1. NADH + Dihydroxyacetone phosphate + Hydrogen Ion => NAD + Glycerol 3-phosphate; catalysed by Glycerol-3-phosphate dehydrogenase [NAD(+)], cytoplasmic (GPD1)
2. Docosanoyl-CoA + Glycerol 3-phosphate => Coenzyme A + LPA(22:0/0:0); catalysed by Dihydroxyacetone phosphate acyltransferase (GNPAT)
3. Transport: LPA(22:0/0:0) [Mitochondrial Outer Membrane] => LPA(22:0/0:0) [Endoplasmic Reticulum Membrane]
4. Docosanoyl-CoA + LPA(22:0/0:0) => Coenzyme A + PA(22:0/22:0); catalysed by 1-acyl-sn-glycerol-3-phosphate acyltransferase alpha (AGPAT1)
5. PA(22:0/22:0) + Water => DG(22:0/22:0/0:0) + Phosphate; catalysed by Lipin 1 (LPIN1)
6. DG(22:0/22:0/0:0) + Isotridecanoyl-CoA => Coenzyme A + TG(22:0/22:0/i-13:0); catalysed by Diacylglycerol O-acyltransferase 1 (DGAT1)

Linked pathways:
Glycolysis via Dihydroxyacetone phosphate

Proteins:
Glycerol-3-phosphate dehydrogenase [NAD(+)], cytoplasmic (GPD1, Q5EA88); Dihydroxyacetone phosphate acyltransferase (GNPAT, A4IF87); Lipin 1 (LPIN1, E1BPE8); Diacylglycerol O-acyltransferase 1 (DGAT1, Q8MK44); 1-acyl-sn-glycerol-3-phosphate acyltransferase alpha (AGPAT1, Q95JH2)

Metabolites:
Coenzyme A; DG(22:0/22:0/0:0); Dihydroxyacetone phosphate; Docosanoyl-CoA; Glycerol 3-phosphate; Hydrogen Ion; Isotridecanoyl-CoA; LPA(22:0/0:0); NAD; NADH; PA(22:0/22:0); Phosphate; TG(22:0/22:0/i-13:0); Water

Summary:
A triglyceride (TG, triacylglycerol, TAG, or triacylglyceride) is an ester derived from glycerol and three fatty acids. Triglycerides are the main constituents of body fat in humans and other animals, as well as vegetable fat. They are also present in the blood to enable the bidirectional transference of adipose fat and blood glucose from the liver, and are a major component of human skin oils (Wikipedia). De novo biosynthesis of triglycerides is also known as the phosphatidic acid pathway, and it is mainly associated with the liver and adipose tissue. All membrane-localized enzymes are coloured dark green in the image. First, dihydroxyacetone phosphate (or glycerone phosphate) from glycolysis is used by the cytosolic enzyme glycerol-3-phosphate dehydrogenase [NAD(+)] to synthesize sn-glycerol 3-phosphate. Second, the mitochondrial outer membrane enzyme glycerol-3-phosphate acyltransferase esterifies an acyl-group to the sn-1 position of sn-glycerol 3-phosphate to form 1-acyl-sn-glycerol 3-phosphate (lysophosphatidic acid or LPA). The next three steps are localized to the endoplasmic reticulum membrane. The enzyme 1-acyl-sn-glycerol-3-phosphate acyltransferase converts LPA into phosphatidic acid (1,2-diacyl-sn-glycerol 3-phosphate) by esterifying an acyl-group to the sn-2 position of the glycerol backbone. Next, magnesium-dependent phosphatidate phosphatase catalyzes the conversion of phosphatidic acid into diacylglycerol. Last, the enzyme diacylglycerol O-acyltransferase synthesizes triacylglycerol from diacylglycerol and a fatty acyl-CoA.

References:
PMID 8944226